AGORA2 Staphylococcus aureus subsp aureus 21232: Phenylalanine metabolism
Organism: Staphylococcus aureus subsp aureus 21232
11 reactions and 12 genes.

- D-Erythrose 4-phosphate + Water + Phosphoenolpyruvate → 2-Dehydro-3-deoxy-D-arabino-heptonate 7-phosphate + hydrogenphosphate in the cytosol. 3-deoxy-D-arabino-heptulosonate 7-phosphate synthetase (EC 4.1.2.15), encoded by SA21232_RS08310 and unknown genes.
- 2-Dehydro-3-deoxy-D-arabino-heptonate 7-phosphate → 3-Dehydroquinate + hydrogenphosphate in the cytosol. 3-dehydroquinate synthase (EC 4.2.3.4), encoded by SA21232_RS11400.
- 3-Dehydroquinate → 3-Dehydroshikimate + Water in the cytosol. 3-dehydroquinate dehydratase, irreversible (EC 4.2.1.10), encoded by SA21232_RS09095.
- 3-Dehydroshikimate + proton + Nicotinamide adenine dinucleotide phosphate - reduced ⇌ Nicotinamide adenine dinucleotide phosphate + Shikimate in the cytosol. shikimate dehydrogenase (EC 1.1.1.25), encoded by SA21232_RS09750.
- ATP + Shikimate → ADP + proton + Shikimate 5-phosphate in the cytosol. shikimate kinase (EC 2.7.1.71), encoded by 904737.3.2102_1.peg.
- Phosphoenolpyruvate + Shikimate 5-phosphate ⇌ 5-O-(1-Carboxyvinyl)-3-phosphoshikimate + hydrogenphosphate in the cytosol. 3-phosphoshikimate 1-carboxyvinyltransferase (EC 2.5.1.19), encoded by 904737.3.1461_6.peg.
- 5-O-(1-Carboxyvinyl)-3-phosphoshikimate → chorismate + hydrogenphosphate in the cytosol. chorismate synthase (EC 4.2.3.5), encoded by 904737.3.1463_9.peg.
- chorismate → Prephenate in the cytosol. chorismate mutase (EC 5.4.99.5), encoded by 904737.3.865_10.peg.
- L-Arogenate + Oxaloacetate ⇌ L-aspartate + Prephenate in the cytosol. L-arogenate:2-oxoglutarate aminotransferase (EC 2.6.1.57), encoded by 904737.3.1265_21.peg or 904737.3.2014_21.peg or 904737.3.2147_17.peg.
- proton + Prephenate → Carbon dioxide + Water + keto-phenylpyruvate in the cytosol. prephenate dehydratase (EC 4.2.1.51), encoded by 904737.3.318_13.peg.
- 2-Oxoglutarate + L-phenylalanine ⇌ L-glutamate + keto-phenylpyruvate in the cytosol. Phenylalanine Transaminase (EC 2.6.1.1, 2.6.1.42, 2.6.1.5, 2.6.1.57, 2.6.1.58, 2.6.1.9), encoded by 904737.3.1265_21.peg or 904737.3.2014_21.peg or 904737.3.2147_17.peg.

Genes: 904737.3.865_10.peg, 904737.3.1463_9.peg, SA21232_RS08310, SA21232_RS11400, SA21232_RS09095, 904737.3.1265_21.peg, 904737.3.2014_21.peg, 904737.3.2147_17.peg, 904737.3.318_13.peg, 904737.3.1461_6.peg, SA21232_RS09750, 904737.3.2102_1.peg